S-adenosyl-L-methionine salvage I in an organism or community that the file does not name
Subsystem of HB (cumbof/muODE), a genome-scale metabolic model of an organism or community that the file does not name. It holds 4 reactions and 2 genes.

1. ATP:L-methionine S-adenosyltransferase, EC 2.5.1.6
   H2O + ATP + L-Methionine → PPi + Phosphate + H+ + S-Adenosyl-L-methionine  (cytosol)
   Genes: DS996846_1_134

2. S-(5-deoxy-D-ribos-5-yl)-L-homocysteine homocysteine-lyase, EC 4.4.1.21
   H2O + S-Ribosylhomocysteine ⇌ D-Ribose + Homocysteine  (cytosol)
   Genes: DS996843_1_92

3. S-ribosylhomocysteine lyase, EC 4.4.1.21
   S-Ribosylhomocysteine ⇌ Homocysteine + 4-5-dihydroxy-2-3-pentanedione  (cytosol)
   Genes: DS996843_1_92

4. ATP:L-selenomethione S-adenosyltransferase, EC 2.5.1.6
   H2O + ATP + Selenomethionine → PPi + Phosphate + H+ + Se-Adenosylselenomethionine  (cytosol)
   Genes: DS996846_1_134